A KEGG organism pathway
Organism: Ramlibacter tataouinensis (Prokaryotes > Bacteria > Betaproteobacteria > Ramlibacter)
Derived from the reference map by orthology, which does not show that the pathway is active here.

## Reactions
* Sulfate => Adenylyl sulfate. ATP + Sulfate <=> Diphosphate + Adenylyl sulfate (R00529, EC 2.7.7.4). Catalysed by sulfate adenylyltransferase subunit 1: cysN (Rta_22640); sulfate adenylyltransferase subunit 2: cysD (Rta_22630).
* 3'-Phosphoadenylyl sulfate => Sulfite. Thioredoxin + 3'-Phosphoadenylyl sulfate <=> Thioredoxin disulfide + Sulfite + Adenosine 3',5'-bisphosphate (R02021, EC 1.8.4.8). Catalysed by phosphoadenosine phosphosulfate reductase: cysH (Rta_22620).
* Sulfite => Hydrogen sulfide. Hydrogen sulfide + 3 NADP+ + 3 H2O <=> Sulfite + 3 NADPH + 3 H+ (R00858, EC 1.8.1.2). Catalysed by sulfite reductase (NADPH) hemoprotein beta-component: Rta_22600.
* Thiosulfate => Sulfate. Thiosulfate + 5 H2O + 8 Ferricytochrome c <=> 2 Sulfate + 8 Ferrocytochrome c + 10 H+ (R10151). Catalysed by L-cysteine S-thiosulfotransferase: Rta_13820; L-cysteine S-thiosulfotransferase: Rta_13830; S-sulfosulfanyl-L-cysteine sulfohydrolase: Rta_13840; sulfane dehydrogenase subunit SoxC: Rta_13780; sulfur-oxidizing protein SoxY: Rta_13800; sulfur-oxidizing protein SoxZ: Rta_13810; S-disulfanyl-L-cysteine oxidoreductase SoxD: Rta_13790.
* Hydrogen sulfide => Sulfur. Hydrogen sulfide + 2 Ferricytochrome c <=> Sulfur + 2 Ferrocytochrome c + 2 H+ (R09499, EC 1.8.2.3). Catalysed by sulfide dehydrogenase [flavocytochrome c] flavoprotein chain: Rta_13730; cytochrome subunit of sulfide dehydrogenase: Rta_13740.

This pathway is Sulfur cycle - Ramlibacter tataouinensis.
KEGG pathway rta01320
Class: Pathway map

## Modules complete in this genome
* Sulfur oxidation, SOX system, thiosulfate => sulfate (M00595)
* Sulfide oxidation, sulfide => sulfur (M00985)
